One subsystem of Roseburia intestinalis L1 82 (maitevs/proyecto_redes), a genome-scale metabolic model of Roseburia intestinalis: 4 reactions and 5 genes.
The model file names no subsystems; reactions are grouped by the subsystem or pathway that their identifiers have in BiGG, VMH, KEGG or MetaCyc, so a group may be only a fragment of its pathway.

1. Homoserine dehydrogenase (NADH)
   L-homoserine + NAD+ <=> L-Aspartate 4-semialdehyde + H+ + NADH  (cytosol)
   Genes: 536231_5_46_peg

2. 3-Phospho-D-glycerateNAD+ 2-oxidoreductase
   3-Phospho-D-glycerate + NAD+ <=> 3-phosphonatooxypyruvate(3-) + H+ + NADH  (cytosol)
   Genes: 536231_5_1667_peg or 536231_5_197_peg

3. Aspartate kinase, irreversible
   L-aspartate + ATP-energy => 4-Phospho-L-aspartate + ADP  (cytosol)
   Genes: 536231_5_1427_peg

4. Threonine aldolase
   L-threonine => Acetaldehyde + Glycine  (cytosol)
   Genes: 536231_5_747_peg

Subsystem: Glycine, serine, alanine, and threonine metabolism